AGORA2 Mycobacterium abscessus M139: Pyrimidine synthesis
Organism: Mycobacterium abscessus M139
9 reactions and 13 genes.
Reactions are grouped by the subsystem they have in other AGORA2 strains.

1. Carbamoyl-Phosphate Synthase (Glutamine-Hydrolysing) (CBPS), EC 6.3.5.5
   2 ATP + L-glutamine + H2O + Bicarbonate → 2 ADP + Carbamoyl phosphate + L-glutamate + 2 H+ + phosphate  (cytoplasm)
   Genes: 1175632.3.893_4.peg or 1175632.3.894_1.peg

2. aspartate carbamoyltransferase (ASPCT), EC 2.1.3.2
   L-aspartate + Carbamoyl phosphate → N-Carbamoyl-L-aspartate + H+ + phosphate  (cytoplasm)
   Genes: 1175632.3.890_5.peg

3. Dihydroorotase (DHORTS), EC 3.5.2.3
   (S)-dihydroorotate + H2O ⇌ N-Carbamoyl-L-aspartate + H+  (cytoplasm)
   Genes: 1175632.3.891_6.peg

4. CTP Synthase (Glutamine) (CTPS2), EC 6.3.4.2
   ATP + L-glutamine + H2O + UTP → ADP + CTP + L-glutamate + 2 H+ + phosphate  (cytoplasm)
   Genes: 1175632.3.1390_19.peg

5. dihydoorotic acid dehydrogenase (quinone8) (DHORD2), EC 1.3.5.2
   (S)-dihydroorotate + Ubiquinone-8 → Orotate + Ubiquinol-8  (cytoplasm)
   Genes: 1175632.3.1710_7.peg

6. Orotidine-5-phosphate pyrophosphate phosphoribosyltransferase (OROTPT), EC 2.4.2.10
   Orotate + 5-Phospho-alpha-D-ribose 1-diphosphate → Orotidine 5-phosphate + Diphosphate  (cytoplasm)
   Genes: 1175632.3.4208_13.peg

7. Orotidine-5-Phosphate Decarboxylase (OMPDC), EC 4.1.1.23
   H+ + Orotidine 5-phosphate → CO2 + UMP  (cytoplasm)
   Genes: 1175632.3.895_14.peg

8. dihydroorotic acid (menaquinone-8) (DHORD5), EC 1.3.5.2
   (S)-dihydroorotate + Menaquinone 8 → Menaquinol 8 + Orotate  (cytoplasm)
   Genes: 1175632.3.1710_7.peg

9. yUMP synthetase (YUMPS), EC 4.2.1.70
   alpha-D-Ribose 5-phosphate + uracil ⇌ H2O + Pseudouridine 5-phosphate  (cytoplasm)
   Genes: (Y1C_RS0115300 and Y1C_RS0102740) or unknown genes and Y1C_RS0105100 and Y1C_RS0106890 and unknown gene and Y1C_RS0102185)